Vitamin B12 metabolism in Erysipelotrichaceae bacterium sp. 3_1_53
Subsystem of AGORA 1.03 Erysipelotrichaceae bacterium sp. 3_1_53, a genome-scale metabolic model of Erysipelotrichaceae bacterium sp. 3_1_53. It holds 5 reactions and 3 genes.

- ATP + Cobinamide + H+ ⇌ Adenosyl cobinamide + triphosphate(5-) in the cytosol. Cobinamide adenyltransferase (EC 2.5.1.17), encoded by 658659.3.peg.3403.
- ATP + Cob(I)alamin + H+ ⇌ Adenosylcobalamin + triphosphate(5-) in the cytosol. cob(I)alamin adenosyltransferase (EC 2.5.1.17), encoded by 658659.3.peg.3403.
- ATP + Cob(I)yrinate a,c diamide + H+ → Adenosyl cobyrinate diamide + triphosphate(5-) in the cytosol. cob(I)yrinic acid a,c-diamide adenosyltransferase (EC 2.5.1.17), encoded by 658659.3.peg.3403.
- 2 S-Adenosyl-L-methionine + Uroporphyrinogen III → 2 S-Adenosyl-L-homocysteine + dihydrosirohydrochlorin + H+ in the cytosol. uroporphyrinogen methyltransferase (EC 2.1.1.107), encoded by 658659.3.peg.1034.
- dihydrosirohydrochlorin + NAD+ → H+ + NADH + sirohydrochlorin in the cytosol. sirohydrochlorin dehydrogenase (NAD) (EC 1.3.1.76), encoded by 658659.3.peg.1030 and 658659.3.peg.1034.

Genes: 658659.3.peg.3403, 658659.3.peg.1030, 658659.3.peg.1034